One subsystem of SRR9274743.asm1 (Gibbons-Lab/2021_microbiome_course_data), a genome-scale metabolic model of an organism or community that the file does not name: 4 reactions and 3 genes.
The model file names no subsystems; reactions are grouped by the subsystem or pathway that their identifiers have in BiGG, VMH, KEGG or MetaCyc, so a group may be only a fragment of its pathway.

1. Transport by Glut-5 Transporter into Extracellular Space
   D-Glucarate [extracellular space] <=> D-Glucarate [cytosol]

2. Glycerate kinase
   ATP + (R)-Glycerate => 3-Phospho-D-glycerate + ADP + H+  (cytosol)
   Genes: k141_594_65

3. Glycerol kinase (reversible)
   ATP + Glycerol => ADP + Glycerol 3-phosphate + H+  (cytosol)
   Genes: k141_1072_16

4. NAD diphosphatase, peroxisomal
   H2O + Nicotinamide adenine dinucleotide <=> AMP + NMN + 2 H+  (cytosol)
   Genes: k141_828_2

Subsystem: Lipid Metabolism